One subsystem of Pseudomonas_aeruginosa_F9670_SEED_model (liaochen1988/Source_code_for_Pseudomonas_Metabolomics_Paper), a genome-scale metabolic model of Pseudomonas aeruginosa: 22 reactions and 33 genes.
The model file names no subsystems; reactions are grouped by the subsystem or pathway that their identifiers have in BiGG, VMH, KEGG or MetaCyc, so a group may be only a fragment of its pathway.

- NAD + 2-methyl-3-hydroxy-butyryl-CoA <=> NADH + H+ + 2-Methylacetoacetyl-CoA in the cytosol_0. (2S,3S)-3-hydroxy-2-methylbutanoyl-CoA:NAD+ oxidoreductase (EC 1.1.1.178, 1.1.1.35), encoded by (unknown gene and (fig|287.6615.peg.2032 or fig|287.6615.peg.3794 or fig|287.6615.peg.6098 or fig|287.6615.peg.3680 or fig|287.6615.peg.2678)) or (fig|287.6615.peg.3794 or fig|287.6615.peg.6098 or fig|287.6615.peg.2032 or fig|287.6615.peg.2678 or fig|287.6615.peg.3680).
- Acetyl-CoA + Propionyl-CoA <=> CoA + 2-Methylacetoacetyl-CoA in the cytosol_0. acetyl CoA propanoyl CoA 2 C acetyltransferase (EC 2.3.1.16, 2.3.1.9), encoded by fig|287.6615.peg.1079 or fig|287.6615.peg.1565 or fig|287.6615.peg.3681 or fig|287.6615.peg.2679 or fig|287.6615.peg.5641 or fig|287.6615.peg.2033.
- Dihydrolipoamide + Isobutyryl-CoA <=> CoA + S-(2-Methylpropionyl)-dihydrolipoamide in the cytosol_0. 2 methylpropanoyl CoA enzyme N6 dihydrolipoyllysine S 2 methylpropanoyltransferase (EC 2.3.1.168), encoded by fig|287.6615.peg.1607 or fig|287.6615.peg.3007.
- Lipoamide + 2-Methyl-1-hydroxypropyl-TPP <=> TPP + S-(2-Methylpropionyl)-dihydrolipoamide in the cytosol_0. rxn07431 (EC 1.2.4.4), encoded by (fig|287.6615.peg.1606 or fig|287.6615.peg.3008) and (fig|287.6615.peg.3009 or fig|287.6615.peg.1605).
- TPP + H+ + 3MOP => CO2 + 2-Methyl-1-hydroxybutyl-TPP in the cytosol_0. rxn07434 (EC 1.2.4.4), encoded by (fig|287.6615.peg.3008 or fig|287.6615.peg.1606) and (fig|287.6615.peg.3009 or fig|287.6615.peg.1605).
- Lipoamide + 2-Methyl-1-hydroxybutyl-TPP <=> TPP + S-(2-Methylbutanoyl)-dihydrolipoamide-E in the cytosol_0. rxn07435 (EC 1.2.4.4), encoded by (fig|287.6615.peg.1605 or fig|287.6615.peg.3009) and (fig|287.6615.peg.1606 or fig|287.6615.peg.3008).
- Lipoamide + 3-Methyl-1-hydroxybutyl-TPP <=> TPP + S-(3-Methylbutanoyl)-dihydrolipoamide-E in the cytosol_0. rxn07433 (EC 1.2.4.4), encoded by (fig|287.6615.peg.3009 or fig|287.6615.peg.1605) and (fig|287.6615.peg.1606 or fig|287.6615.peg.3008).
- TPP + H+ + 3-Methyl-2-oxobutanoate => CO2 + 2-Methyl-1-hydroxypropyl-TPP in the cytosol_0. rxn07430 (EC 1.2.4.4), encoded by (fig|287.6615.peg.3008 or fig|287.6615.peg.1606) and (fig|287.6615.peg.1605 or fig|287.6615.peg.3009).
- TPP + H+ + 4MOP => CO2 + 3-Methyl-1-hydroxybutyl-TPP in the cytosol_0. rxn07432 (EC 1.2.4.4), encoded by (fig|287.6615.peg.1606 or fig|287.6615.peg.3008) and (fig|287.6615.peg.1605 or fig|287.6615.peg.3009).
- Dihydrolipoamide + Isovaleryl-CoA <=> CoA + S-(3-Methylbutanoyl)-dihydrolipoamide-E in the cytosol_0. 3 methylbutanoyl CoA enzyme N6 dihydrolipoyllysine S 3 methylbutanoyltransferase (EC 2.3.1.168), encoded by fig|287.6615.peg.1607 or fig|287.6615.peg.3007.
- Dihydrolipoamide + 2-Methylbutyryl-CoA <=> CoA + S-(2-Methylbutanoyl)-dihydrolipoamide-E in the cytosol_0. S 2 methylbutanoyl CoA enzyme N6 dihydrolipoyllysine S 2 methylbutanoyltransferase (EC 2.3.1.168), encoded by fig|287.6615.peg.1607 or fig|287.6615.peg.3007.
- HMG-CoA <=> H2O + 3-Methylglutaconyl-CoA in the cytosol_0. S 3 Hydroxy 3 methylglutaryl CoA hydro lyase trans 3 methylglutaconyl CoA forming (EC 4.2.1.18), encoded by fig|287.6615.peg.3374 or fig|287.6615.peg.3374.
- ATP + H2CO3 + Dimethylacryloyl-CoA <=> ADP + Phosphate + H+ + 3-Methylglutaconyl-CoA in the cytosol_0. 3-Methylcrotonoyl-CoA:carbon-dioxide ligase (ADP-forming) (EC 6.4.1.4), encoded by fig|287.6615.peg.3375 or (fig|287.6615.peg.3373 and unknown gene).
- 2-Oxoglutarate + L-Isoleucine <=> L-Glutamate + 3MOP in the cytosol_0. L-Isoleucine:2-oxoglutarate aminotransferase (EC 2.6.1.42), encoded by fig|287.6615.peg.5882.
- 2-Oxoglutarate + L-Valine <=> L-Glutamate + 3-Methyl-2-oxobutanoate in the cytosol_0. L-Valine:2-oxoglutarate aminotransferase (EC 2.6.1.42, 2.6.1.6), encoded by fig|287.6615.peg.5882.
- 2-Oxoglutarate + L-Leucine <=> L-Glutamate + 4MOP in the cytosol_0. L-Leucine:2-oxoglutarate aminotransferase (EC 2.6.1.42, 2.6.1.6, 2.6.1.67), encoded by fig|287.6615.peg.5882.
- H2O + Methacrylyl-CoA <=> (S)-3-Hydroxyisobutyryl-CoA in the cytosol_0. (S)-3-Hydroxyisobutyryl-CoA hydro-lyase (EC 4.2.1.17), encoded by fig|287.6615.peg.4447 or fig|287.6615.peg.5021 or fig|287.6615.peg.6098 or fig|287.6615.peg.2216 or fig|287.6615.peg.1595 or fig|287.6615.peg.2032 or fig|287.6615.peg.2298 or fig|287.6615.peg.3680.
- H2O + (S)-3-Hydroxyisobutyryl-CoA => CoA + H+ + 3-Hydroxyisobutyrate in the cytosol_0. (S)-3-Hydroxyisobutyryl-CoA hydrolase (EC 3.1.2.4), encoded by fig|287.6615.peg.4733 or fig|287.6615.peg.4733.
- 2-methyl-3-hydroxy-butyryl-CoA <=> H2O + Tiglyl-CoA in the cytosol_0. (2S,3S)-3-Hydroxy-2-methylbutanoyl-CoA hydro-liase (EC 4.2.1.17), encoded by fig|287.6615.peg.3680 or fig|287.6615.peg.2298 or fig|287.6615.peg.2032 or fig|287.6615.peg.1595 or fig|287.6615.peg.6098 or fig|287.6615.peg.2216 or fig|287.6615.peg.5021 or fig|287.6615.peg.4447.
- FADH2 + Dimethylacryloyl-CoA => FAD + H+ + Isovaleryl-CoA in the cytosol_0. 3-Methylbutanoyl-CoA:(acceptor) 2,3-oxidoreductase (EC 1.3.8.4, 1.3.99.10, 1.3.99.3), encoded by fig|287.6615.peg.3372.
- L-Alanine + 3-Oxo-2-methylpropanoate <=> Pyruvate + L-3-Amino-isobutyrate in the cytosol_0. L-Alanine:3-oxopropanoate aminotransferase (EC 2.6.1.18), encoded by fig|287.6615.peg.334 or fig|287.6615.peg.6231 or fig|287.6615.peg.244 or fig|287.6615.peg.148.
- L-Leucine <=> L-beta-Leucine in the cytosol_0. (2S)-alpha-Leucine 2,3-aminomutase (EC 5.4.3.7), encoded by fig|287.6615.peg.764.

Subsystem: Valine, leucine and isoleucine degradation